One subsystem of Gut microbiome atlas model msp_0554, a genome-scale metabolic model of Anaerostipes hadrus 2 (metagenomic species pangenome msp_0554): 24 reactions.
The model file names no subsystems; reactions are grouped by the subsystem or pathway that their identifiers have in BiGG, VMH, KEGG or MetaCyc, so a group may be only a fragment of its pathway.

1. serine O-acetyltransferase, EC 2.3.1.30
   Acetyl-CoA + L-Serine => CoA + O-Acetyl-L-serine  (cytosol)

2. O3-Acetyl-L-serine acetate-lyase (adding hydrogen sulfide), EC 2.5.1.47, 2.5.1.65, 4.2.99.8
   H2S + O-Acetyl-L-serine => Acetate + H+ + L-Cysteine  (cytosol)

3. O-Acetyl-L-homoserine succinate-lyase (adding cysteine), EC 2.5.1.49, 4.2.99.9
   L-Cysteine + O-Acetyl-L-homoserine <=> Acetate + Cystathionine  (cytosol)

4. L-Cysteine L-homocysteine-lyase (deaminating), EC 4.1.99.1, 4.4.1.1, 4.4.1.8
   H2O + L-Cysteine => NH3 + Pyruvate + H2S  (cytosol)

5. L-Cystine Lysteine-lyase (deaminating), EC 4.4.1.1, 4.4.1.8
   H2O + L-Cystine <=> NH3 + Pyruvate + Thiocysteine  (cytosol)

6. O-Acetyl-L-homoserine acetate-lyase (adding methanethiol), EC 2.5.1.49, 4.2.99.8, 4.2.99.10
   H2S + O-Acetyl-L-homoserine => Acetate + H+ + Homocysteine  (cytosol)

7. S-Adenosyl-L-homocysteine hydrolase, EC 3.3.1.1
   Adenosine + Homocysteine => H2O + S-Adenosyl-homocysteine  (cytosol)

8. S-Adenosyl-L-homocysteine homocysteinylribohydrolase, EC 3.2.2.9
   H2O + S-Adenosyl-homocysteine <=> Adenine + S-Ribosylhomocysteine  (cytosol)

9. Methylthioadenosine methylthioribohydrolase, EC 3.2.2.16, 3.2.2.9
   H2O + 5-Methylthioadenosine <=> Adenine + 5-Methylthio-D-ribose  (cytosol)

10. S-Adenosyl-L-methionine:L-homocysteine S-methyltransferase, EC 2.1.1.10
   S-Adenosyl-L-methionine + Homocysteine => S-Adenosyl-homocysteine + L-Methionine + H+  (cytosol)

11. ATP:L-methione S-adenosyltransferase, EC 2.5.1.6
   H2O + ATP + L-Methionine <=> Phosphate + PPi + S-Adenosyl-L-methionine  (cytosol)

12. S-Adenosyl-L-methionine:DNA (cytosine-5-)-methyltransferase, EC 2.1.1.37
   S-Adenosyl-L-methionine + DNA cytosine => S-Adenosyl-homocysteine + H+ + DNA 5-methylcytosine  (cytosol)

13. L-Methionine methanethiol-lyase (deaminating), EC 4.4.1.11
   H2O + L-Methionine <=> NH3 + 2-Oxobutyrate + MTTL  (cytosol)

14. 5-Methyltetrahydropteroyltri-L-glutamate:L-homocysteine, EC 2.1.1.14
   5-Methyltetrahydropteroyltri-L-glutamate + Homocysteine => L-Methionine + Tetrahydropteroyltri-L-glutamate  (cytosol)

15. O-Succinyl-L-homoserine succinate-lyase (adding cysteine), EC 2.5.1.48, 4.2.99.9, 2.5.1.-
   H2S + O-Succinyl-L-homoserine => Succinate + H+ + Homocysteine  (cytosol)

16. L-Cysteine:2-oxoglutarate aminotransferase, EC 2.6.1.3, 2.6.1.1
   2-Oxoglutarate + L-Cysteine <=> L-Glutamate + Mercaptopyruvate  (cytosol)

17. L-Cysteate:2-oxoglutarate aminotransferase, EC 2.6.1.1
   2-Oxoglutarate + L-Cysteate <=> L-Glutamate + 3-Sulfopyruvate  (cytosol)

18. 3-Sulfino-L-alanine:2-oxoglutarate aminotransferase, EC 2.6.1.1
   L-Glutamate + 3-Sulfinopyruvate => 2-Oxoglutarate + 3-Sulfinoalanine  (cytosol)

19. 3-Mercaptolactate:NAD+ oxidoreductase, EC 1.1.1.27
   NADH + H+ + Mercaptopyruvate => NAD + 3-Mercaptolactate  (cytosol)

20. L-Serine hydro-lyase (deaminating), EC 4.3.1.17
   L-Serine <=> H2O + Dehydroalanine  (cytosol)

21. Acetyl-CoA:L-homoserine O-acetyltransferase, EC 2.3.1.31
   Acetyl-CoA + L-Homoserine => CoA + O-Acetyl-L-homoserine  (cytosol)

22. O-Acetyl-L-homoserine acetate-lyase (adding methanethiol), EC 2.5.1.49
   H2S2O3 + O-Acetyl-L-homoserine + trdrd => Acetate + Sulfite + Homocysteine + trdox  (cytosol)

23. Succinyl-CoA:L-homoserine O-succinyltransferase, EC 2.3.1.46
   Succinyl-CoA + L-Homoserine => CoA + O-Succinyl-L-homoserine  (cytosol)

24. O-Succinyl-L-homoserine succinate-lyase (adding cysteine), EC 2.5.1.48, 4.2.99.9
   H2O + O-Succinyl-L-homoserine => NH3 + Succinate + H+ + 2-Oxobutyrate  (cytosol)

Subsystem: Cysteine and methionine metabolism